Methane metabolism - Clostridium botulinum Ba4
KEGG pathway cbi00680
Organism: Clostridium botulinum Ba4 (Prokaryotes > Bacteria > Clostridia > Clostridium)
Derived from the reference map by orthology, which does not show that the pathway is active here.
Class: Metabolism > Energy metabolism

Methane is metabolized principally by methanotrophs and methanogens in the global carbon cycle. Methanotrophs consume methane as the only source of carbon, while methanogens produce methane as a metabolic byproduct. Methylotrophs, which are microorganisms that can obtain energy for growth by oxidizing one-carbon compounds, such as methanol and methane, are situated between methanotrophs and methanogens. Methanogens can obtain energy for growth by converting a limited number of substrates to methane under anaerobic conditions. Three types of methanogenic pathways are known: CO2 to methane, methanol to methane, and acetate to methane. Methanogens use 2-mercaptoethanesulfonate (CoM; coenzyme M) as the terminal methyl carrier in methanogenesis and have four enzymes for CoM biosynthesis. Coenzyme B-Coenzyme M heterodisulfide reductase (Hdr), requiring for the final reaction steps of methanogenic pathway, is divided into two types: cytoplasmic HdrABC in most methanogens and membrane-bound HdrED in Methanosarcina species. In methanotrophs and methyltrophs methane is oxidized to form formaldehyde, which is at the diverging point for further oxidation to CO2 for energy source and assimilation for biosynthesis. There are three pathways that convert formaldehyde to C2 or C3 compounds: serine pathway, ribulose monophosphate pathway, and xylulose monophosphate pathway. The first two pathways are found in prokaryotes and the third is found in yeast. As a special case of methylotrophs, various amines can be used as carbon sources in trimethylamine metabolism.

Formaldehyde assimilation, xylulose monophosphate pathway (module M00344, partly present):
Step 1: Formaldehyde => Glycerone. Reaction R01440. No gene is listed for this step.
Step 2: Glycerone => Glycerone phosphate. ATP + Glycerone <=> ADP + Glycerone phosphate (R01011, EC 2.7.1.29). Catalysed by triose/dihydroxyacetone kinase / FAD-AMP lyase (cyclizing): dhaKL (CLJ_B1020).
Step 3: Glycerone phosphate <=> D-Fructose 1,6-bisphosphate. D-Fructose 1,6-bisphosphate <=> Glycerone phosphate + D-Glyceraldehyde 3-phosphate (R01068, EC 4.1.2.13). Catalysed by fructose-bisphosphate aldolase, class II: fba (CLJ_B0240).
Step 4: D-Fructose 1,6-bisphosphate => D-Fructose 6-phosphate. D-Fructose 1,6-bisphosphate + H2O <=> D-Fructose 6-phosphate + Orthophosphate (R00762, EC 3.1.3.11). Catalysed by fructose-1,6-bisphosphatase II: glpX (CLJ_B2846); fructose-1,6-bisphosphatase III: CLJ_B0592.

Further reactions:
- Glycine => L-Serine. 5,10-Methylenetetrahydrofolate + Glycine + H2O <=> Tetrahydrofolate + L-Serine (R00945, EC 2.1.2.1). Catalysed by glycine hydroxymethyltransferase: glyA (CLJ_B2825).
- 2-Phospho-D-glycerate <=> Phosphoenolpyruvate. 2-Phospho-D-glycerate <=> Phosphoenolpyruvate + H2O (R00658, EC 4.2.1.11). Catalysed by enolase 1/2/3: eno (CLJ_B0278).
- CO2 => Formylmethanofuran. Formylmethanofuran + 2 Oxidized ferredoxin + H2O <=> Methanofuran + 2 Reduced ferredoxin + CO2 + 2 H+ (R03015, EC 1.2.7.12). Catalysed by formylmethanofuran dehydrogenase subunit E: CLJ_B1863.
- Acetate <=> Acetyl phosphate. ATP + Acetate <=> ADP + Acetyl phosphate (R00315, EC 2.7.2.1). Catalysed by acetate kinase: ackA (CLJ_B2684).
- Acetyl phosphate <=> Acetyl-CoA. Acetyl-CoA + Orthophosphate <=> CoA + Acetyl phosphate (R00230, EC 2.3.1.8). Catalysed by phosphate acetyltransferase: pta (CLJ_B2685).
- (2R)-O-Phospho-3-sulfolactate => (2R)-3-Sulfolactate. (2R)-O-Phospho-3-sulfolactate + H2O <=> (2R)-3-Sulfolactate + Orthophosphate (R05789, EC 3.1.3.71). Catalysed by 2-phosphosulfolactate phosphatase: CLJ_B3884.
- Dimethylamine => 2-(Methylthio)ethanesulfonate. Dimethylamine + Coenzyme M <=> 2-(Methylthio)ethanesulfonate + Methylamine (R09999, EC 2.1.1.247, 2.1.1.249). Catalysed by dimethylamine corrinoid protein: mtbC (CLJ_B1597).
- D-Fructose 6-phosphate => D-Fructose 1,6-bisphosphate. ATP + D-Fructose 6-phosphate <=> ADP + D-Fructose 1,6-bisphosphate (R00756, EC 2.7.1.11). Catalysed by 6-phosphofructokinase 1: pfkA (CLJ_B3676).
- 3-Phospho-D-glycerate => 3-Phosphonooxypyruvate. 3-Phospho-D-glycerate + NAD+ <=> 3-Phosphonooxypyruvate + NADH + H+ (R01513, EC 1.1.1.95). Catalysed by D-3-phosphoglycerate dehydrogenase / 2-oxoglutarate reductase: CLJ_B1174.
- CO2 <=> CO. CO + H2O + 2 Oxidized ferredoxin <=> CO2 + 2 Reduced ferredoxin + 2 H+ (R07157, EC 1.2.7.4). Catalysed by anaerobic carbon-monoxide dehydrogenase iron sulfur subunit: CLJ_B1447; anaerobic carbon-monoxide dehydrogenase catalytic subunit: CLJ_B1446, CLJ_B2428.
- L-Serine => 5,10-Methylenetetrahydromethanopterin. L-Serine + 5,6,7,8-Tetrahydromethanopterin <=> 5,10-Methylenetetrahydromethanopterin + Glycine + H2O (R09099, EC 2.1.2.1). Catalysed by glycine hydroxymethyltransferase: glyA.
- 2-Phospho-D-glycerate <=> 3-Phospho-D-glycerate (R01518, EC 5.4.2.12). Catalysed by 2,3-bisphosphoglycerate-independent phosphoglycerate mutase: gpmI (CLJ_B0277).
- Formylmethanofuran => Formate. Formylmethanofuran + H2O <=> Formate + Methanofuran (R08060, EC 1.2.7.12). Catalysed by formylmethanofuran dehydrogenase subunit E: CLJ_B1863.
